Transport, Golgi in Yarrowia lipolytica CLIB122
Subsystem of blankName (JBiaggi/GECKO), a genome-scale metabolic model of Yarrowia lipolytica CLIB122. It holds 5 reactions.

1. complex sphingolipid transport (1701)
   complex sphingolipid [Golgi] <=> complex sphingolipid [cytoplasm]

2. GDP transport (1801)
   GDP [Golgi] <=> GDP [cytoplasm]

3. GDP-alpha-D-mannose transport (1803)
   GDP-alpha-D-mannose [cytoplasm] <=> GDP-alpha-D-mannose [Golgi]

4. H+ diffusion (1826)
   H+_p+1 [cytoplasm] <=> H+_p+1 [Golgi]

5. water diffusion (2095)
   H2O [cytoplasm] <=> H2O [Golgi]